One subsystem of 241209_NGAM_coef_update_GAM (AzizBenA/iABA974_SoF1_GEM), a genome-scale metabolic model of an organism or community that the file does not name: 15 reactions and 11 genes.
The model file names no subsystems; reactions are grouped by the subsystem or pathway that their identifiers have in BiGG, VMH, KEGG or MetaCyc, so a group may be only a fragment of its pathway.

1. Murein polymerizing transglycosylase
   2 Undecaprenyl-diphospho-N-acetylmuramoyl-(N-acetylglucosamine)-L-ala-D-glu-meso-2,6-diaminopimeloyl-D-ala-D-ala [cytosol] → 2 H+ [cytosol] + Two linked disacharide pentapeptide murein units (uncrosslinked, middle of chain) [periplasm] + 2 Undecaprenyl diphosphate [cytosol]
   Genes: AAFOLC_02740 or AAFOLC_04810 or AAFOLC_06170 or AAFOLC_17365 or AAFOLC_20035 or (AAFOLC_03465 and AAFOLC_06170) or (AAFOLC_06170 and AAFOLC_11520) or (AAFOLC_06170 and AAFOLC_20035) or (AAFOLC_03465 and AAFOLC_06170 and AAFOLC_11520) or (AAFOLC_03465 and AAFOLC_06170 and AAFOLC_20035)

2. Murein crosslinking transpeptidase 1A:(A2pm->D-ala) (periplasm)
   Two linked disacharide pentapeptide murein units (uncrosslinked, middle of chain) → D-Alanine + Two disacharide linked murein units, pentapeptide crosslinked tetrapeptide (A2pm->D-ala) (middle of chain)  (periplasm)

3. Murein D,D-carboxypeptidase (murein5px4p) (periplasm), EC 3.4.16.4
   H2O + Two disacharide linked murein units, pentapeptide crosslinked tetrapeptide (A2pm->D-ala) (middle of chain) → D-Alanine + Two disacharide linked murein units, tetrapeptide corsslinked tetrapeptide (A2pm->D-ala) (middle of chain)  (periplasm)
   Genes: AAFOLC_00920 or AAFOLC_13325 or AAFOLC_15385

4. Murein L,D-carboxypeptidase (murein5px4p) (periplasm), EC 3.4.17.13
   H2O + Two disacharide linked murein units, pentapeptide crosslinked tetrapeptide (A2pm->D-ala) (middle of chain) → D-Alanyl-D-alanine + Two disacharide linked murein units, tripeptide crosslinked tetrapeptide (A2pm->D-ala) (middle of chain)  (periplasm)
   Genes: AAFOLC_01225

5. Murein crosslinking transpeptidase 1B:(A2pm->A2pm) (periplasm)
   Two linked disacharide pentapeptide murein units (uncrosslinked, middle of chain) → D-Alanyl-D-alanine + Two disacharide linked murein units, pentapeptide corsslinked tripeptide (A2pm->A2pm) (middle of chain)  (periplasm)
   Genes: AAFOLC_01225

6. Murein L,D-carboxypeptidase (murein5px3p) (periplasm), EC 3.4.17.13
   H2O + Two disacharide linked murein units, pentapeptide corsslinked tripeptide (A2pm->A2pm) (middle of chain) → D-Alanyl-D-alanine + Two disacharide linked murein units, tripeptide crosslinked tripeptide (A2pm->A2pm) (middle of chain)  (periplasm)
   Genes: AAFOLC_01225

7. Murein D,D-carboxypeptidase (murein5p5p) (periplasm), EC 3.4.16.4
   H2O + Two linked disacharide pentapeptide murein units (uncrosslinked, middle of chain) → D-Alanine + Two linked disacharide pentapeptide and tetrapeptide murein units (uncrosslinked, middle of chain)  (periplasm)
   Genes: AAFOLC_00920 or AAFOLC_13325 or AAFOLC_15385

8. Murein D,D-carboxypeptidase (murein5p4p) (periplasm), EC 3.4.16.4
   H2O + Two linked disacharide pentapeptide and tetrapeptide murein units (uncrosslinked, middle of chain) → D-Alanine + Two linked disacharide tetrapeptide murein units (uncrosslinked, middle of chain)  (periplasm)
   Genes: AAFOLC_00920 or AAFOLC_13325 or AAFOLC_15385

9. Murein L,D-carboxypeptidase (murein4p4p) (periplasm), EC 3.4.17.13
   H2O + Two linked disacharide tetrapeptide murein units (uncrosslinked, middle of chain) → D-Alanine + Two linked disacharide tetrapeptide and tripeptide murein units (uncrosslinked, middle of chain)  (periplasm)
   Genes: AAFOLC_01225

10. Murein L,D-carboxypeptidase (murein4p3p) (periplasm), EC 3.4.17.13
   H2O + Two linked disacharide tetrapeptide and tripeptide murein units (uncrosslinked, middle of chain) → D-Alanine + Two linked disacharide tripeptide murein units (uncrosslinked, middle of chain)  (periplasm)
   Genes: AAFOLC_01225

11. Murein L,D-carboxypeptidase (murein5p5p) (periplasm), EC 3.4.17.13
   H2O + Two linked disacharide pentapeptide murein units (uncrosslinked, middle of chain) → D-Alanyl-D-alanine + Two linked disacharide pentapeptide and tripeptide murein units (uncrosslinked, middle of chain)  (periplasm)
   Genes: AAFOLC_01225

12. Murein D,D-carboxypeptidase (murein5p3p) (periplasm), EC 3.4.16.4
   H2O + Two linked disacharide pentapeptide and tripeptide murein units (uncrosslinked, middle of chain) → D-Alanine + Two linked disacharide tetrapeptide and tripeptide murein units (uncrosslinked, middle of chain)  (periplasm)
   Genes: AAFOLC_00920 or AAFOLC_13325 or AAFOLC_15385

13. Murein polymerizing transglycosylase 2 (three linked units)
   Two linked disacharide pentapeptide murein units (uncrosslinked, middle of chain) [periplasm] + Undecaprenyl-diphospho-N-acetylmuramoyl-(N-acetylglucosamine)-L-ala-D-glu-meso-2,6-diaminopimeloyl-D-ala-D-ala [cytosol] → H+ [cytosol] + Three linked disacharide pentapeptide murein units (uncrosslinked, middle of chain) [periplasm] + Undecaprenyl diphosphate [cytosol]
   Genes: AAFOLC_06170 or AAFOLC_20035 or (AAFOLC_03465 and AAFOLC_06170) or (AAFOLC_06170 and AAFOLC_11520) or (AAFOLC_06170 and AAFOLC_20035) or (AAFOLC_03465 and AAFOLC_06170 and AAFOLC_11520) or (AAFOLC_03465 and AAFOLC_06170 and AAFOLC_20035)

14. Murein crosslinking transpeptidase 1A:(A2pm->D-ala) (periplasm)
   Three linked disacharide pentapeptide murein units (uncrosslinked, middle of chain) → 2 D-Alanine + Three disacharide linked murein units (pentapeptide crosslinked tetrapeptide (A2pm->D-ala) tetrapeptide corsslinked tetrapeptide (A2pm->D-ala)) (middle of chain)  (periplasm)

15. Murein D,D-carboxypeptidase (murein5px4px4p) (periplasm), EC 3.4.16.4
   H2O + Three disacharide linked murein units (pentapeptide crosslinked tetrapeptide (A2pm->D-ala) tetrapeptide corsslinked tetrapeptide (A2pm->D-ala)) (middle of chain) → D-Alanine + Three disacharide linked murein units (tetrapeptide crosslinked tetrapeptide (A2pm->D-ala) & tetrapeptide corsslinked tetrapeptide (A2pm->D-ala)) (middle of chain)  (periplasm)
   Genes: AAFOLC_00920 or AAFOLC_13325 or AAFOLC_15385

Genes: AAFOLC_01225, AAFOLC_00920, AAFOLC_13325, AAFOLC_15385, AAFOLC_02740, AAFOLC_04810, AAFOLC_06170, AAFOLC_17365, AAFOLC_20035, AAFOLC_03465, AAFOLC_11520

Subsystem: Murein Biosynthesis